Terpenoid backbone biosynthesis in an organism or community that the file does not name
Subsystem of Aliivibrio_sp_A11_bc57_testmultiplegenomes (TheMEMOLab/SalmonMicrobialGenomeAtlas_SMGA), a genome-scale metabolic model of an organism or community that the file does not name. It holds 13 reactions and 8 genes.

1. 1-deoxy-D-xylulose 5-phosphate synthase (DXPS), EC 2.2.1.7
   Glyceraldehyde 3-phosphate + proton + Pyruvate -> Carbon dioxide + 1-deoxy-D-xylulose 5-phosphate  (cytosol)
   Genes: Aliivibrio_sp._A11_bc57__testmultiplegenomes.RAST.CDS.1532

2. 1-deoxy-D-xylulose reductoisomerase, reversible (DXPRIr)
   1-deoxy-D-xylulose 5-phosphate + proton + Nicotinamide adenine dinucleotide phosphate - reduced <-> 2-C-methyl-D-erythritol 4-phosphate + Nicotinamide adenine dinucleotide phosphate  (cytosol)
   Genes: Aliivibrio_sp._A11_bc57__testmultiplegenomes.RAST.CDS.48

3. 2-C-methyl-D-erythritol 4-phosphate cytidylyltransferase (MEPCT), EC 2.7.7.60
   2-C-methyl-D-erythritol 4-phosphate + CTP + proton -> 4-(cytidine 5-diphospho)-2-C-methyl-D-erythritol + Diphosphate  (cytosol)
   Genes: Aliivibrio_sp._A11_bc57__testmultiplegenomes.RAST.CDS.2738

4. 4-(cytidine 5-diphospho)-2-C-methyl-D-erythritol kinase (CDPMEK), EC 2.7.1.148
   4-(cytidine 5-diphospho)-2-C-methyl-D-erythritol + ATP -> 2-phospho-4-(cytidine 5-diphospho)-2-C-methyl-D-erythritol + ADP + proton  (cytosol)
   Genes: Aliivibrio_sp._A11_bc57__testmultiplegenomes.RAST.CDS.1476

5. 2-C-methyl-D-erythritol 2,4-cyclodiphosphate synthase (MECDPS), EC 4.6.1.12
   2-phospho-4-(cytidine 5-diphospho)-2-C-methyl-D-erythritol -> 2-C-methyl-D-erythritol 2,4-cyclodiphosphate + CMP  (cytosol)
   Genes: Aliivibrio_sp._A11_bc57__testmultiplegenomes.RAST.CDS.2739

6. 2C-methyl-D-erythritol 2,4 cyclodiphosphate dehydratase (MECDPDH2)
   2-C-methyl-D-erythritol 2,4-cyclodiphosphate + Nicotinamide adenine dinucleotide - reduced -> 1-hydroxy-2-methyl-2-(E)-butenyl 4-diphosphate + Water + Nicotinamide adenine dinucleotide  (cytosol)

7. 1-hydroxy-2-methyl-2-(E)-butenyl 4-diphosphate reductase (dmpp) (DMPPS), EC 1.17.1.2
   1-hydroxy-2-methyl-2-(E)-butenyl 4-diphosphate + proton + Nicotinamide adenine dinucleotide - reduced -> Dimethylallyl diphosphate + Water + Nicotinamide adenine dinucleotide  (cytosol)
   Genes: Aliivibrio_sp._A11_bc57__testmultiplegenomes.RAST.CDS.1782

8. isopentenyl-diphosphateNAD(P)+ oxidoreductase (IPDPS2)
   1-hydroxy-2-methyl-2-(E)-butenyl 4-diphosphate + proton + Nicotinamide adenine dinucleotide phosphate - reduced -> Water + Isopentenyl diphosphate + Nicotinamide adenine dinucleotide phosphate  (cytosol)
   Genes: Aliivibrio_sp._A11_bc57__testmultiplegenomes.RAST.CDS.1782

9. geranylgeranyltranstransferase (GGTT), EC 2.5.1.81
   2-trans,6-trans,10-trans-geranylgeranyl diphosphate(3-) + Isopentenyl diphosphate -> all-trans-Pentaprenyl diphosphate + Diphosphate  (cytosol)
   Genes: Aliivibrio_sp._A11_bc57__testmultiplegenomes.RAST.CDS.1999

10. trans-pentaprenyltranstransferase (PPTT), EC 2.5.1.-
   Isopentenyl diphosphate + all-trans-Pentaprenyl diphosphate -> all-trans-Hexaprenyl diphosphate + Diphosphate  (cytosol)
   Genes: Aliivibrio_sp._A11_bc57__testmultiplegenomes.RAST.CDS.1999

11. trans-hexaprenyltranstransferase (HEXTT), EC 2.5.1.-
   all-trans-Hexaprenyl diphosphate + Isopentenyl diphosphate -> all-trans-Heptaprenyl diphosphate + Diphosphate  (cytosol)
   Genes: Aliivibrio_sp._A11_bc57__testmultiplegenomes.RAST.CDS.1999

12. di-trans,poly-cis-Decaprenyl-diphosphate:isopentenyl-diphosphate (IPDPUPT)
   7 Isopentenyl diphosphate + trans,trans,cis-Geranylgeranyl diphosphate -> 7 Diphosphate + Undecaprenyl diphosphate  (cytosol)

13. solanesyl-diphosphate:4-hydroxybenzoate nonaprenyltransferase (SDPNPT)
   4-hydroxybenzoate + all-trans-Nonaprenyl diphosphate; solanesyl diphosphate <-> Nonaprenyl-4-hydroxybenzoate + Diphosphate  (cytosol)
   Genes: Aliivibrio_sp._A11_bc57__testmultiplegenomes.RAST.CDS.2382

Genes: Aliivibrio_sp._A11_bc57__testmultiplegenomes.RAST.CDS.1476, Aliivibrio_sp._A11_bc57__testmultiplegenomes.RAST.CDS.1782, Aliivibrio_sp._A11_bc57__testmultiplegenomes.RAST.CDS.48, Aliivibrio_sp._A11_bc57__testmultiplegenomes.RAST.CDS.1532, Aliivibrio_sp._A11_bc57__testmultiplegenomes.RAST.CDS.1999, Aliivibrio_sp._A11_bc57__testmultiplegenomes.RAST.CDS.2739, Aliivibrio_sp._A11_bc57__testmultiplegenomes.RAST.CDS.2738, Aliivibrio_sp._A11_bc57__testmultiplegenomes.RAST.CDS.2382